Glutathione metabolism in Lentilactobacillus parabuchneri
Subsystem of Lactobacillus parabuchneri strain FAM23163 (Tjmoutinho/Lactobacillus), a genome-scale metabolic model of Lentilactobacillus parabuchneri. It holds 5 reactions and 6 genes.
The model file names no subsystems; reactions are grouped by the subsystem or pathway that their identifiers have in BiGG, VMH, KEGG or MetaCyc, so a group may be only a fragment of its pathway.

- H2O + Cys-Gly ⇌ Glycine + L-Cysteine in the cytosol. L-cysteinylglycine dipeptidase (EC 3.4.11.1, 3.4.11.2, 3.4.11.23), encoded by 152331_._29_._peg_._1211.
- ATP + L-Glutamate + L-Cysteine → ADP + Phosphate + H+ + gamma-Glutamylcysteine in the cytosol. L-Glutamate:L-cysteine gamma-ligase (ADP-forming) (EC 6.3.2.2), encoded by 152331_._29_._peg_._105 or 152331_._29_._peg_._606 or 152331_._29_._peg_._610.
- L-Glutamate + Cys-Gly → H2O + GSH in the cytosol. glutathione gamma-glutamylaminopeptidase (EC 2.3.2.2, 3.4.19.13), no gene assigned.
- H2O2 + 2 GSH → 2 H2O + Oxidized glutathione in the cytosol. Glutathione:hydrogen-peroxide oxidoreductase (EC 1.11.1.9), encoded by 152331_._29_._peg_._526 or 152331_._29_._peg_._526.
- 2 GSH + H2S2O3 ⇌ H+ + Sulfite + Oxidized glutathione + H2S in the cytosol. Thiosulfate:thiol sulfurtransferase (EC 2.8.1.3), encoded by 152331_._29_._peg_._72.

Genes: 152331_._29_._peg_._105, 152331_._29_._peg_._606, 152331_._29_._peg_._610, 152331_._29_._peg_._1211, 152331_._29_._peg_._526, 152331_._29_._peg_._72